Methionine and cysteine metabolism in Bacillus subtilis subsp subtilis str NCIB 3610
Subsystem of AGORA2 Bacillus subtilis subsp subtilis str NCIB 3610, a genome-scale metabolic model of Bacillus subtilis subsp subtilis str NCIB 3610, version 2.01. It holds 28 reactions and 35 genes.

1. 2-Hydroxy-3-keto-5-methylthiopentenyl-1-phosphate isomerase (HKMPPI), EC 5.3.2.5
   2-Hydroxy-3-keto-5-methylthiopentenyl-1-phosphate → 2,3-diketo-5-methylthio-1-phosphopentane  (cytosol)
   Genes: BS3610_RS08335

2. Acireductone Synthase (Homo Sapiens) (DKMPPD3)
   2,3-diketo-5-methylthio-1-phosphopentane + H2O → 1,2-Dihydroxy-5-(Methylthio)Pent-1-En-3-One + H+ + phosphate  (cytosol)
   Genes: BS3610_RS08340

3. Acireductone Dixoygenase 1 (Homo Sapiens) (DKMPPD2)
   1,2-Dihydroxy-5-(Methylthio)Pent-1-En-3-One + O2 → 2-keto-4-methylthiobutyrate + Formate + H+  (cytosol)
   Genes: BS3610_RS08350

4. 2-keto-4-methylthiobutyrate transamination (UNK3), EC 2.6.1.5, 2.6.1.57
   2-keto-4-methylthiobutyrate + L-glutamate → 2-Oxoglutarate + L-methionine  (cytosol)
   Genes: BS3610_RS08330 or BS3610_RS21120

5. Methionine Adenosyltransferase (METAT), EC 2.5.1.6
   ATP + H2O + L-methionine → S-Adenosyl-L-methionine + phosphate + Diphosphate  (cytosol)
   Genes: BS3610_RS17285

6. Methyltransferase (5MTHCYST), EC 2.1.1.-
   5 Methyltetrahydropteroyltri L glutamate + S-Adenosyl-L-homocysteine + H+ ⇌ S-Adenosyl-L-methionine + Tetrahydropteroyltri L glutamate  (cytosol)
   Genes: BS3610_RS08105

7. S-Adenosyl-L-methionine DNA cytosine-5--methyltransferase (AMETDNAMT)
   S-Adenosyl-L-methionine + DNA cytosine → S-Adenosyl-L-homocysteine + DNA 5-methylcytosine + H+  (cytosol)
   Genes: BS3610_RS15600

8. S-adenosylhomocysteine nucleosidase reversible (AHCYSNS_r), EC 3.2.2.9
   S-Adenosyl-L-homocysteine + H2O ⇌ Adenine + S-Ribosyl-L-homocysteine  (cytosol)
   Genes: BS3610_RS15595 and BS3610_RS15595

9. S-ribosylhomocysteine cleavage enzyme (RHCCE), EC 4.4.1.21
   S-Ribosyl-L-homocysteine → 4,5-dihydroxy-2,3-pentanedione + L-homocysteine  (cytosol)
   Genes: BS3610_RS17345

10. O-Acetyl-L-homoserine acetate-lyase (AHSERL3), EC 2.5.1.49
   O-Acetyl-L-homoserine + Reduced thioredoxin + thiosulfate(2-) ⇌ Acetate + H+ + L-homocysteine + Sulfite + Oxidized thioredoxin  (cytosol)
   Genes: BS3610_RS07355

11. cysteine synthase (Thiosulfate) (CYSS3r), EC 2.5.1.47
   O-Acetyl-L-serine + Reduced thioredoxin + thiosulfate(2-) ⇌ Acetate + L-cysteine + H+ + Sulfite + Oxidized thioredoxin  (cytosol)
   Genes: BS3610_RS01145 or BS3610_RS16995

12. Cysteine Desulfhydrase (CYSDS), EC 4.4.1.1
   L-cysteine + H2O → Hydrogen sulfide + Ammonium + Pyruvate  (cytosol)
   Genes: BS3610_RS15585 or (BS3610_RS07360 or BS3610_RS17880)

13. cysteine synthase (CYSS), EC 2.5.1.47
   O-Acetyl-L-serine + Hydrogen sulfide → Acetate + L-cysteine + H+  (cytosol)
   Genes: 535026.3.2904_8.peg or 535026.3.3200_5.peg or 535026.3.74_5.peg

14. O-Acetyl-L-homoserine succinate-lyase (adding cysteine) (METB1), EC 2.5.1.48
   O-Acetyl-L-homoserine + L-cysteine → Acetate + L-cystathionine + H+  (cytosol)
   Genes: 535026.3.1271.peg

15. Cystathionine G-Lyase (CYSTGL), EC 4.4.1.1
   L-cystathionine + H2O → 2-Oxobutanoate + L-cysteine + Ammonium  (cytosol)
   Genes: BS3610_RS15585

16. O-succinylhomoserine lyase (elimination), reversible (SHSL4r), EC 4.2.99.9
   H2O + O-Succinyl-L-homoserine ⇌ 2-Oxobutanoate + H+ + Ammonium + Succinate  (cytosol)
   Genes: BS3610_RS07355

17. O-succinylhomoserine lyase reversible (SHSL1r), EC 4.2.99.9
   L-cysteine + O-Succinyl-L-homoserine ⇌ L-cystathionine + H+ + Succinate  (cytosol)
   Genes: BS3610_RS07355

18. cystathionine b-lyase (CYSTL), EC 4.4.1.8
   L-cystathionine + H2O → L-homocysteine + Ammonium + Pyruvate  (cytosol)
   Genes: 535026.3.1272_18.peg

19. Cystathionine Beta-Synthase (CYSTS), EC 4.2.1.22
   L-homocysteine + L-serine → L-cystathionine + H2O  (cytosol)
   Genes: 535026.3.2904_8.peg or 535026.3.3200_5.peg or 535026.3.74_5.peg

20. homocysteine S-methyltransferase (HCYSMT), EC 2.1.1.10
   S-Adenosyl-L-methionine + L-homocysteine → S-Adenosyl-L-homocysteine + H+ + L-methionine  (cytosol)
   Genes: 535026.3.246.peg

21. L-methionine-S-oxide reductase, reversible (METSOXR1r), EC 1.8.4.13, 1.8.4.14
   L-Methionine Sulfoxide + Reduced thioredoxin ⇌ H2O + L-methionine + Oxidized thioredoxin  (cytosol)
   Genes: BS3610_RS12665

22. Homocysteine Methyltransferase (HCYSMT2), EC 2.1.1.10
   L-homocysteine + S-Methyl-L-methionine → H+ + 2 L-methionine  (cytosol)
   Genes: BS3610_RS02180

23. 5 methyltetrahydropteroyltriglutamate homocysteine S methyltransferase (MTHPTGHM), EC 2.1.1.14
   5 Methyltetrahydropteroyltri L glutamate + L-homocysteine → L-methionine + Tetrahydropteroyltri L glutamate  (cytosol)
   Genes: 535026.3.1422_18.peg or 535026.3.4154_20.peg or 535026.3.4155_20.peg

24. homoserine O-trans-acetylase (HSERTA), EC 2.3.1.31
   Acetyl-CoA + L-homoserine ⇌ O-Acetyl-L-homoserine + CoA  (cytosol)
   Genes: 535026.3.2338.peg

25. homoserine O-succinyltransferase (HSST), EC 2.3.1.46
   L-homoserine + Succinyl-CoA → CoA + O-Succinyl-L-homoserine  (cytosol)
   Genes: 535026.3.2339.peg

26. RE3009C
   Phosphoadenosine phosphosulfate + Reduced thioredoxin → 2 H+ + adenosine 3,5-bismonophosphate(4-) + Sulfite + Oxidized thioredoxin  (cytosol)
   Genes: (BS3610_RS09385 or BS3610_RS06845) and (BS3610_RS06845 or BS3610_RS09385)

27. Serine acetyltransferase (EC 2.3.1.30) (SERATi)
   Acetyl-CoA + L-serine → O-Acetyl-L-serine + CoA  (cytosol)
   Genes: 535026.3.1540_3.peg or 535026.3.96_1.peg

28. L-Serine Ammonia-Lyase Ec:4.3.1.17 (r0060)
   L-serine → Ammonium + Pyruvate  (cytosol)
   Genes: BS3610_RS09525 and BS3610_RS09530